Phenylalanine metabolism in an organism or community that the file does not name
Subsystem of S62_minglc_871_04-11-2021 (andreas-wagner-uzh/community-assembly-2022), a genome-scale metabolic model of an organism or community that the file does not name. It holds 10 reactions.
The model file names no subsystems; reactions are grouped by the subsystem or pathway that their identifiers have in BiGG, VMH, KEGG or MetaCyc, so a group may be only a fragment of its pathway.

1. L-phenylalanine:NAD+ oxidoreductase (deaminating)
   H2O + NAD + L-Phenylalanine <-> NADH + NH3 + H+ + phpyr  (cytosol)

2. Phenylpyruvate:oxygen oxidoreductase (hydroxylating,decarboxylating)
   O2 + phpyr -> CO2 + 2-Hydroxyphenylacetate  (cytosol)

3. rxn01039
   2 H2O + NAD + cinnm -> NADH + Acetate + H+ + Benzoate  (cytosol)

4. phenylacetyl-CoA:quinone oxidoreductase
   H2O + 2 Chinone + phaccoa -> 2 Quinol + Phenylglyoxylyl-CoA  (cytosol)

5. phenylglyoxylyl-CoA hydrolase
   H2O + Phenylglyoxylyl-CoA -> CoA + Benzoylformate  (cytosol)

6. Phenylglyoxylate:NAD+ oxidoreductase
   NAD + CoA + Benzoylformate -> NADH + CO2 + H+ + Benzoyl-CoA  (cytosol)

7. L-Phenylalanine:oxygen 2-oxidoreductase (decarboxylating)
   O2 + L-Phenylalanine -> H2O + CO2 + 2-Phenylacetamide  (cytosol)

8. 2-hydroxy-6-ketononotrienedioate hydrolase
   H2O + hkntd -> fum + op4en  (cytosol)

9. 3-phenylpropanoate,NADH:oxygen oxidoreductase (2,3-hydroxylating)
   NADH + O2 + H+ + Phenylpropanoate -> NAD + cis-3-(3-carboxyethyl)-3,5-cyclohexadiene-1,2-diol  (cytosol)

10. rxn00970
   2 H2O + NAD + 4-Coumarate -> NADH + Acetate + H+ + 4hbz  (cytosol)